One subsystem of AGORA2 uncultured Clostridium sp ERR1022438, a genome-scale metabolic model of uncultured Clostridium sp ERR1022438, version 2.01: 10 reactions and 13 genes.

reaction | equation | compartment | EC | gene rule | PMID
Acetyl Coenzyme A C-Acetyltransferase | 2 Acetyl-CoA <=> Acetoacetyl-CoA + CoA | cytosol | 2.3.1.9 | (uncultured_Clostridium_sp_ERR1022438.RAST.CDS.2766 or uncultured_Clostridium_sp_ERR1022438.RAST.CDS.3328) or (uncultured_Clostridium_sp_ERR1022438.RAST.CDS.2766 or uncultured_Clostridium_sp_ERR1022438.RAST.CDS.3328) | -
anthranilate synthase | chorismate + L-glutamine => anthranilate + L-glutamate + H+ + Pyruvate | cytosol | 4.1.3.27 | uncultured_Clostridium_sp_ERR1022438.RAST.CDS.5262 and uncultured_Clostridium_sp_ERR1022438.RAST.CDS.5263 | -
anthranilate phosphoribosyltransferase | anthranilate + 5-Phospho-alpha-D-ribose 1-diphosphate => Diphosphate + N-(5-Phospho-D-ribosyl)anthranilate | cytosol | 2.4.2.18 | uncultured_Clostridium_sp_ERR1022438.RAST.CDS.5261 | -
phosphoribosylanthranilate isomerase | N-(5-Phospho-D-ribosyl)anthranilate <=> 1-(2-Carboxyphenylamino)-1-deoxy-D-ribulose 5-phosphate | cytosol | 5.3.1.24 | uncultured_Clostridium_sp_ERR1022438.RAST.CDS.5259 | -
indole-3-glycerol-phosphate synthase | 1-(2-Carboxyphenylamino)-1-deoxy-D-ribulose 5-phosphate + H+ => C-(3-Indolyl)-glycerol 3-phosphate + CO2 + H2O | cytosol | 4.1.1.48 | uncultured_Clostridium_sp_ERR1022438.RAST.CDS.5260 | -
tryptophan synthase (indoleglycerol phosphate) | C-(3-Indolyl)-glycerol 3-phosphate + L-serine => Glyceraldehyde 3-phosphate + H2O + L-tryptophan | cytosol | 4.2.1.20 | (uncultured_Clostridium_sp_ERR1022438.RAST.CDS.5257 or uncultured_Clostridium_sp_ERR1022438.RAST.CDS.4938) and (uncultured_Clostridium_sp_ERR1022438.RAST.CDS.4939 or uncultured_Clostridium_sp_ERR1022438.RAST.CDS.5258) | -
(1S,2R)-1-C-(indol-3-yl)glycerol 3-phosphate | C-(3-Indolyl)-glycerol 3-phosphate <=> Glyceraldehyde 3-phosphate + Indole | cytosol | 4.2.1.20 | (uncultured_Clostridium_sp_ERR1022438.RAST.CDS.5257 or uncultured_Clostridium_sp_ERR1022438.RAST.CDS.4938) and (uncultured_Clostridium_sp_ERR1022438.RAST.CDS.5258 or uncultured_Clostridium_sp_ERR1022438.RAST.CDS.4939) | -
tryptophan synthase (indole) | Indole + L-serine => H2O + L-tryptophan | cytosol | 4.2.1.122, 4.2.1.20 | (uncultured_Clostridium_sp_ERR1022438.RAST.CDS.4939 or uncultured_Clostridium_sp_ERR1022438.RAST.CDS.5258) and (uncultured_Clostridium_sp_ERR1022438.RAST.CDS.4938 or uncultured_Clostridium_sp_ERR1022438.RAST.CDS.5257) | -
anthranilate synthase 2 | chorismate + Ammonium => anthranilate + H2O + H+ + Pyruvate | cytosol | 4.1.3.27 | uncultured_Clostridium_sp_ERR1022438.RAST.CDS.5263 and uncultured_Clostridium_sp_ERR1022438.RAST.CDS.5262 | -
indolepyruvate ferredoxin oxidoreductase | CoA + Oxidized ferredoxin + H+ + Indolepyruvate <=> CO2 + Reduced ferredoxin + S-2-(indol-3-yl)acetyl-CoA | cytosol | - | uncultured_Clostridium_sp_ERR1022438.RAST.CDS.3850 or uncultured_Clostridium_sp_ERR1022438.RAST.CDS.3849 | -

Genes: uncultured_Clostridium_sp_ERR1022438.RAST.CDS.2766, uncultured_Clostridium_sp_ERR1022438.RAST.CDS.3328, uncultured_Clostridium_sp_ERR1022438.RAST.CDS.5261, uncultured_Clostridium_sp_ERR1022438.RAST.CDS.5262, uncultured_Clostridium_sp_ERR1022438.RAST.CDS.5263, uncultured_Clostridium_sp_ERR1022438.RAST.CDS.5260, uncultured_Clostridium_sp_ERR1022438.RAST.CDS.3850, uncultured_Clostridium_sp_ERR1022438.RAST.CDS.3849, uncultured_Clostridium_sp_ERR1022438.RAST.CDS.5259, uncultured_Clostridium_sp_ERR1022438.RAST.CDS.5257, uncultured_Clostridium_sp_ERR1022438.RAST.CDS.4938, uncultured_Clostridium_sp_ERR1022438.RAST.CDS.4939, uncultured_Clostridium_sp_ERR1022438.RAST.CDS.5258

Subsystem: Tryptophan metabolism